L-isoleucine biosynthesis III in an organism or community that the file does not name
Subsystem of BPE_RA11 (Devlin-Moyer/macaw), a genome-scale metabolic model of an organism or community that the file does not name. It holds 4 reactions and 16 genes.

reaction | equation | compartment | EC | gene rule | PMID
pyruvate:2-oxobutanoate acetaldehydetransferase (decarboxylating);acetohydroxybutanoate synthase;(S)-2-aceto-2-hydroxybutanoate synthase | 2-oxobutanoate + H+ + pyruvate → (S)-2-aceto-2-hydroxybutanoate + CO2 | system | 2.2.1.6 | BP0467 or BP0773 or BP0784 or BP0789 or BP0790 or BP0860 or BP1538 or BP1860 or BP3453 | -
(R)-2,3-dihydroxy-3-methylpentanoate isomeroreductase;2-aceto-2-hydroxy-butyrate:NADPH+ oxidoreductase (isomerizing) | (S)-2-aceto-2-hydroxybutanoate + NADPH + H+ → (R)-2,3-dihydroxy-3-methylpentanoate + NADP+ | system | 1.1.1.86 | BP0791 | -
dihydroxy-acid dehydratase;2,3-dihydroxy-3-methylvalerate hydro-lyase;(R)-2,3-dihydroxy-3-methylpentanoate dehydratase | (R)-2,3-dihydroxy-3-methylpentanoate → (S)-3-methyl-2-oxopentanoate + H2O | system | 4.2.1.9 | BP0289 or BP3043 | -
L-isoleucine:2-oxoglutarate aminotransferase;isoleucine transaminase;branched-chain-amino-acid aminotransferase | 2-oxoglutarate + L-isoleucine ⇌ (S)-3-methyl-2-oxopentanoate + L-glutamate | system | 2.6.1.42 | BP0103 or BP0769 or BP3398 or BP3571 | -

Genes: BP0467, BP0773, BP0784, BP0789, BP0790, BP0860, BP1538, BP1860, BP3453, BP0103, BP0769, BP3398, BP3571, BP0289, BP3043, BP0791